Purine and Pyrimidine Biosynthesis in an organism or community that the file does not name
Subsystem of iSG676_ce (TrinhLab/ctherm-gem), a genome-scale metabolic model of an organism or community that the file does not name. It holds 18 reactions and 17 genes.
The model file names no subsystems; reactions are grouped by the subsystem or pathway that their identifiers have in BiGG, VMH, KEGG or MetaCyc, so a group may be only a fragment of its pathway.

reaction | equation | compartment | EC | gene rule | PMID
CTPS2: CTP synthase (glutamine) | ATP + L-Glutamine + H2O + UTP -> ADP + CTP + L-Glutamate + 2 H+ + Phosphate | cytosol | 6.3.4.2 | CLO1313_RS13185 | -
IMPC: IMP cyclohydrolase | H2O + IMP <-> 5-Formamido-1-(5-phospho-D-ribosyl)imidazole-4-carboxamide | cytosol | 2.1.2.3, 3.5.4.10 | purH | -
AICART: Phosphoribosylaminoimidazolecarboxamide formyltransferase | 10-Formyltetrahydrofolate + 5-Amino-1-(5-Phospho-D-ribosyl)imidazole-4-carboxamide <-> 5-Formamido-1-(5-phospho-D-ribosyl)imidazole-4-carboxamide + 5,6,7,8-Tetrahydrofolate | cytosol | 2.1.2.3 | purH | -
IMPD: IMP dehydrogenase | H2O + IMP + NAD+ <-> H+ + NADH + Xanthosine 5'-phosphate | cytosol | 1.1.1.205 | CLO1313_RS07780 | -
GMPS: GMP synthase | ATP + Ammonia + Xanthosine 5'-phosphate -> AMP + GMP + 2 H+ + Diphosphate | cytosol | 6.3.5.2 | CLO1313_RS09330 or CLO1313_RS10310 | -
GMPS2: GMP synthase | ATP + L-Glutamine + H2O + Xanthosine 5'-phosphate -> AMP + L-Glutamate + GMP + 2 H+ + Diphosphate | cytosol | 6.3.5.2 | CLO1313_RS09330 or CLO1313_RS10310 | -
ADSS: Adenylosuccinate synthase | L-Aspartate + GTP + IMP -> N6-(1,2-Dicarboxyethyl)-AMP + GDP + 2 H+ + Phosphate | cytosol | 6.3.4.4 | CLO1313_RS03290 | -
ADSL1r: Adenylsuccinate lyase | N6-(1,2-Dicarboxyethyl)-AMP <-> AMP + Fumarate | cytosol | 4.3.2.2 | CLO1313_RS07490 | -
ADSL2r: Adenylosuccinate lyase | 1-(5'-Phosphoribosyl)-5-amino-4-(N-succinocarboxamide)-imidazole <-> 5-Amino-1-(5-Phospho-D-ribosyl)imidazole-4-carboxamide + Fumarate | cytosol | 4.3.2.2 | CLO1313_RS07490 | -
ASPCT: Aspartate carbamoyltransferase | L-Aspartate + Carbamoyl phosphate -> N-Carbamoyl-L-aspartate + H+ + Phosphate | cytosol | 2.1.3.2 | CLO1313_RS06420 | -
GARFT: Phosphoribosylglycinamide formyltransferase | 10-Formyltetrahydrofolate + N1-(5-Phospho-D-ribosyl)glycinamide -> N2-Formyl-N1-(5-phospho-D-ribosyl)glycinamide + H+ + 5,6,7,8-Tetrahydrofolate | cytosol | 2.1.2.2 | CLO1313_RS05155 | -
PRFGS: Phosphoribosylformylglycinamidine synthase | ATP + N2-Formyl-N1-(5-phospho-D-ribosyl)glycinamide + L-Glutamine + H2O -> ADP + 2-(Formamido)-N1-(5'-phosphoribosyl)acetamidine + L-Glutamate + H+ + Phosphate | cytosol | 6.3.5.3 | CLO1313_RS08500 | -
PRAIS: Phosphoribosylaminoimidazole synthase | ATP + 2-(Formamido)-N1-(5'-phosphoribosyl)acetamidine -> ADP + Aminoimidazole ribotide + H+ + Phosphate | cytosol | 6.3.3.1 | CLO1313_RS05150 or CLO1313_RS05855 | -
AIRC3: Phosphoribosylaminoimidazole carboxylase (mutase rxn) | 5-phosphoribosyl-5-carboxyaminoimidazole + H+ -> 5-amino-1-(5-phospho-D-ribosyl)imidazole-4-carboxylate | cytosol | 5.4.99.18 | purE | -
PRASCSi: Phosphoribosylaminoimidazolesuccinocarboxamide synthase | 5-amino-1-(5-phospho-D-ribosyl)imidazole-4-carboxylate + L-Aspartate + ATP -> 1-(5'-Phosphoribosyl)-5-amino-4-(N-succinocarboxamide)-imidazole + ADP + 2 H+ + Phosphate | cytosol | 6.3.2.6 | CLO1313_RS02150 or hisH | -
OMPDC: Orotidine-5'-phosphate decarboxylase | H+ + Orotidine 5'-phosphate -> CO2 + UMP | cytosol | 4.1.1.23 | pyrF | -
ORPT: Orotate phosphoribosyltransferase | H+ + Orotidine 5'-phosphate + Diphosphate <-> Orotate + 5-Phospho-alpha-D-ribose 1-diphosphate | cytosol | 2.4.2.10 | - | -
GLUPRT: Glutamine phosphoribosyldiphosphate amidotransferase | L-Glutamine + H2O + 5-Phospho-alpha-D-ribose 1-diphosphate -> L-Glutamate + H+ + Diphosphate + 5-Phospho-beta-D-ribosylamine | cytosol | 2.4.2.14 | CLO1313_RS05145 | -